A KEGG organism pathway
Organism: Pseudomonas sp. ML2-2023-6 (Prokaryotes > Bacteria > other Gammaproteobacteria > Pseudomonas)
Derived from the reference map by orthology, which does not show that the pathway is active here.
Only part of this genome's gene assignments is listed here.

## Reactions
- (2E)-5-Methylhexa-2,4-dienoyl-CoA => 3-Hydroxy-5-methylhex-4-enoyl-CoA. (2E)-5-Methylhexa-2,4-dienoyl-CoA + H2O <=> 3-Hydroxy-5-methylhex-4-enoyl-CoA (R08093, EC 4.2.1.17). Catalysed by enoyl-CoA hydratase: V6L79_17415; 3-hydroxyacyl-CoA dehydrogenase / enoyl-CoA hydratase / 3-hydroxybutyryl-CoA epimerase / enoyl-CoA isomerase: fadB (V6L79_10105).
- 3-Hydroxy-5-methylhex-4-enoyl-CoA => 5-Methyl-3-oxo-4-hexenoyl-CoA. 3-Hydroxy-5-methylhex-4-enoyl-CoA + NAD+ <=> 5-Methyl-3-oxo-4-hexenoyl-CoA + NADH + H+ (R08094, EC 1.1.1.35). Catalysed by 3-hydroxyacyl-CoA dehydrogenase / enoyl-CoA hydratase / 3-hydroxybutyryl-CoA epimerase / enoyl-CoA isomerase: fadB.
- cis-2-Methyl-5-isopropylhexa-2,5-dienoyl-CoA => 3-Hydroxy-2,6-dimethyl-5-methylene-heptanoyl-CoA. cis-2-Methyl-5-isopropylhexa-2,5-dienoyl-CoA + H2O <=> 3-Hydroxy-2,6-dimethyl-5-methylene-heptanoyl-CoA (R06411, EC 4.2.1.17). Catalysed by enoyl-CoA hydratase: V6L79_17415; 3-hydroxyacyl-CoA dehydrogenase / enoyl-CoA hydratase / 3-hydroxybutyryl-CoA epimerase / enoyl-CoA isomerase: fadB.
- trans-2-Methyl-5-isopropylhexa-2,5-dienoyl-CoA => 3-Hydroxy-2,6-dimethyl-5-methylene-heptanoyl-CoA. trans-2-Methyl-5-isopropylhexa-2,5-dienoyl-CoA + H2O <=> 3-Hydroxy-2,6-dimethyl-5-methylene-heptanoyl-CoA (R06412, EC 4.2.1.17). Catalysed by enoyl-CoA hydratase: V6L79_17415; 3-hydroxyacyl-CoA dehydrogenase / enoyl-CoA hydratase / 3-hydroxybutyryl-CoA epimerase / enoyl-CoA isomerase: fadB.

Name of this pathway: Pinene, camphor and geraniol degradation - Pseudomonas sp. ML2-2023-6
KEGG pathway psmz00907
Class: Metabolism > Metabolism of terpenoids and polyketides
